Organism: Mus musculus
Category: Metabolite Pathway / Metabolic
Propagated by homology from PW016228

Description
Phosphatidylethanolamines (PE) are a class of phospholipids that incorporate a phosphoric acid headgroup into a diacylglycerol backbone. They are the second most abundant phospholipid in eukaryotic cell membranes, and contrary to phosphatidylcholine, it is concentrated with phosphatidylserine in the cell membrane's inner leaflet. In the visualization, all enzymes that are dark green in colour are membrane-localized. The first pathway synthesizes phosphatidylethanolamine from ethanolamine via the Kennedy pathway. First, the cytosol-localized enzyme choline/ethanolamine kinase catalyzes the conversion of choline into phosphocholine. Second, choline-phosphate cytidylyltransferase, localized to the endoplasmic reticulum membrane, catalyzes the conversion of phosphocholine to CDP-choline. Last, choline/ethanolaminephosphotransferase catalyzes phosphatidylcholine biosynthesis from CDP-choline. It requires either magnesium or manganese ions as cofactors. Phosphatidylethanolamine is also synthesized from phosphatidylserine at the mitochondrial inner membrane by phosphatidylserine decarboxylase. Phosphatidylserine, itself, is synthesized using a base-exchange reaction with phosphatidylcholine. This reaction is catalyzed by phosphatidylserine synthase which is located in the endoplasmic reticulum membrane.

Proteins
Phosphatidylserine synthase 1 (Ptdss1, Q99LH2); Ethanolamine-phosphate cytidylyltransferase (Pcyt2, Q922E4); Choline kinase alpha (Chka, O54804); Choline/ethanolaminephosphotransferase 1 (Cept1, Q8BGS7); Phosphatidylserine decarboxylase proenzyme, mitochondrial (Pisd, Q8BSF4)

Metabolites
Adenosine diphosphate; Adenosine triphosphate; CDP-Ethanolamine; Carbon dioxide; Choline; Cytidine monophosphate; Cytidine triphosphate; DG(18:3(9Z,12Z,15Z)/18:4(6Z,9Z,12Z,15Z)/0:0); Ethanolamine; Hydrogen Ion; L-Serine; O-Phosphoethanolamine; PC(18:3(9Z,12Z,15Z)/18:4(6Z,9Z,12Z,15Z)); PE(18:3(9Z,12Z,15Z)/18:4(6Z,9Z,12Z,15Z)); PS(18:3(9Z,12Z,15Z)/18:4(6Z,9Z,12Z,15Z)); Pyrophosphate

Steps
1. Ethanolamine + Adenosine triphosphate => Adenosine diphosphate + Hydrogen Ion + O-Phosphoethanolamine; enzyme: Choline kinase alpha (Chka); EC 2.7.1.82
2. Cytidine triphosphate + O-Phosphoethanolamine => CDP-Ethanolamine + Pyrophosphate; enzyme: Ethanolamine-phosphate cytidylyltransferase (Pcyt2); EC 2.7.7.14
3. CDP-Ethanolamine + DG(18:3(9Z,12Z,15Z)/18:4(6Z,9Z,12Z,15Z)/0:0) => Cytidine monophosphate + PE(18:3(9Z,12Z,15Z)/18:4(6Z,9Z,12Z,15Z)); enzyme: Choline/ethanolaminephosphotransferase 1 (Cept1)
4. Transport: PE(18:3(9Z,12Z,15Z)/18:4(6Z,9Z,12Z,15Z)) [Endoplasmic Reticulum Membrane] => PE(18:3(9Z,12Z,15Z)/18:4(6Z,9Z,12Z,15Z)) [Mitochondrial Inner Membrane]
5. PC(18:3(9Z,12Z,15Z)/18:4(6Z,9Z,12Z,15Z)) + L-Serine => Choline + PS(18:3(9Z,12Z,15Z)/18:4(6Z,9Z,12Z,15Z)); enzyme: Phosphatidylserine synthase 1 (Ptdss1); EC 2.7.8.-
6. Transport: PS(18:3(9Z,12Z,15Z)/18:4(6Z,9Z,12Z,15Z)) [Endoplasmic Reticulum Membrane] => PS(18:3(9Z,12Z,15Z)/18:4(6Z,9Z,12Z,15Z)) [Mitochondrial Inner Membrane]
7. PS(18:3(9Z,12Z,15Z)/18:4(6Z,9Z,12Z,15Z)) => PE(18:3(9Z,12Z,15Z)/18:4(6Z,9Z,12Z,15Z)) + Carbon dioxide; enzyme: Phosphatidylserine decarboxylase proenzyme, mitochondrial (Pisd)

Linked pathways
Phosphatidylcholine Biosynthesis via PC(18:3(9Z,12Z,15Z)/18:4(6Z,9Z,12Z,15Z))

References
PMID 19468303, PMID 15489334, PMID 15161093, PMID 21183079, PMID 10432300, PMID 16141072, PMID 6862014

Pathway: Phosphatidylethanolamine Biosynthesis PE(18:3(9Z,12Z,15Z)/18:4(6Z,9Z,12Z,15Z)) (SMP0071531, PW072547)